Glyoxylate and dicarboxylate metabolism in Corynebacterium resistens DSM 45100
Subsystem of KBase model GCF_000177535.2, a genome-scale metabolic model of Corynebacterium resistens DSM 45100. It holds 4 reactions and 6 genes.
The model file names no subsystems; reactions are grouped by the subsystem or pathway that their identifiers have in BiGG, VMH, KEGG or MetaCyc, so a group may be only a fragment of its pathway.

reaction | equation | compartment | EC | gene rule | PMID
isocitrate glyoxylate-lyase (succinate-forming) | Isocitrate <=> Succinate + Glyoxalate | cytosol | 4.1.3.1 | CRES_RS10235 | -
aldehyde dehydrogenase (glyoxylate, NAD) | H2O + NAD + Glyoxalate <=> NADH + 2 H+ + Oxalate | cytosol | - | CRES_RS08325 and CRES_RS00160 and CRES_RS01570 | -
hydrogen-peroxide:hydrogen-peroxide oxidoreductase | 2 H2O2 => 2 H2O + O2 | cytosol | 1.11.1.21, 1.11.1.6 | CRES_RS08445 | -
2-Phosphoglycolate phosphohydrolase | H2O + 2-Phosphoglycolate => Phosphate + Glycolate | cytosol | 3.1.3.18 | CRES_RS03690 | -

Genes: CRES_RS10235, CRES_RS08325, CRES_RS00160, CRES_RS01570, CRES_RS08445, CRES_RS03690